Path2Models BMID000000140730: Fatty acid elongation
Organism: Staphylococcus aureus (strain ED98)
13 reactions and 5 genes.
The model assigns no subsystems; reactions are grouped by the KEGG pathway of their KEGG reaction, so a group may be only a fragment of its pathway. Arrows are two-way because the pipeline did not curate directions.

- CoA + 3-oxohexanoyl-CoA <-> acetyl-CoA(4-) + butanoyl-CoA in the intracellular. butanoyl-CoA:acetyl-CoA C-butanoyltransferase (EC 2.3.1.155, 2.3.1.16, 2.3.1.9), encoded by SAAV_0322 or SAAV_0538 or SAAV_0196.
- CoA + 3-oxooctanoyl-CoA <-> acetyl-CoA(4-) + hexanoyl-CoA in the intracellular. Hexanoyl-CoA:acetyl-CoA C-acyltransferase (EC 2.3.1.155, 2.3.1.16, 2.3.1.9), encoded by SAAV_0196.
- CoA + 3-oxodecanoyl-CoA <-> acetyl-CoA(4-) + octanoyl-CoA(4-) in the intracellular. Octanoyl-CoA:acetyl-CoA C-acyltransferase (EC 2.3.1.155, 2.3.1.16, 2.3.1.9), encoded by SAAV_0196.
- CoA + 3-oxolauroyl-CoA <-> acetyl-CoA(4-) + decanoyl-CoA in the intracellular. Decanoyl-CoA:acetyl-CoA C-acyltransferase (EC 2.3.1.155, 2.3.1.16, 2.3.1.9), encoded by SAAV_0196.
- CoA + 3-oxotetradecanoyl-CoA <-> acetyl-CoA(4-) + lauroyl-CoA(4-) in the intracellular. Lauroyl-CoA:acetyl-CoA C-acyltransferase (EC 2.3.1.155, 2.3.1.16, 2.3.1.9), encoded by SAAV_0196.
- CoA + 3-oxopalmitoyl-CoA(4-) <-> acetyl-CoA(4-) + myristoyl-CoA(4-) in the intracellular. myristoyl-CoA:acetylCoA C-myristoyltransferase (EC 2.3.1.155, 2.3.1.16, 2.3.1.9), encoded by SAAV_0196.
- H(+) + NADH(2-) + 3-oxohexanoyl-CoA <-> (S)-3-hydroxyhexanoyl-CoA + NAD(+) in the intracellular. (S)-hydroxyhexanoyl-CoA:NAD+ oxidoreductase (EC 1.1.1.211, 1.1.1.35), encoded by SAAV_0197.
- H(+) + NADH(2-) + 3-oxooctanoyl-CoA <-> (S)-3-hydroxyoctanoyl-CoA + NAD(+) in the intracellular. (S)-hydroxyoctanoyl-CoA:NAD+ oxidoreductase (EC 1.1.1.211, 1.1.1.35), encoded by SAAV_0197.
- H(+) + NADH(2-) + 3-oxodecanoyl-CoA <-> (S)-3-hydroxydecanoyl-CoA + NAD(+) in the intracellular. (S)-hydroxydecanoyl-CoA:NAD+ oxidoreductase (EC 1.1.1.211, 1.1.1.35), encoded by SAAV_0197.
- H(+) + NADH(2-) + 3-oxolauroyl-CoA <-> (S)-3-hydroxylauroyl-CoA + NAD(+) in the intracellular. (S)-3-hydroxydodecanoyl-CoA:NAD+ oxidoreductase (EC 1.1.1.211, 1.1.1.35), encoded by SAAV_0197.
- H(+) + NADH(2-) + 3-oxotetradecanoyl-CoA <-> (S)-3-hydroxytetradecanoyl-CoA + NAD(+) in the intracellular. (S)-3-Hydroxytetradecanoyl-CoA:NAD+ oxidoreductase (EC 1.1.1.211, 1.1.1.35), encoded by SAAV_0197.
- H(+) + NADH(2-) + 3-oxopalmitoyl-CoA(4-) <-> NAD(+) + (S)-3-hydroxypalmitoyl-CoA in the intracellular. (S)-3-Hydroxyhexadecanoyl-CoA:NAD+ oxidoreductase (EC 1.1.1.211, 1.1.1.35), encoded by SAAV_0197.
- H2O + palmitoyl-CoA <-> H(+) + palmitate + CoA in the intracellular. Palmitoyl-CoA hydrolase (EC 3.1.2.2, 3.1.2.22), encoded by SAAV_0199.

Genes: SAAV_0322, SAAV_0538, SAAV_0196, SAAV_0197, SAAV_0199